Transport, Inner Membrane in an organism or community that the file does not name
Subsystem of ModelinRefCondition_4adcho_c (bgoli/cbmpy-dev), a genome-scale metabolic model of an organism or community that the file does not name. It holds 23 reactions.
The model file names no subsystems; reactions are grouped by the subsystem or pathway that their identifiers have in BiGG, VMH, KEGG or MetaCyc, so a group may be only a fragment of its pathway.

reaction | equation | compartment | EC | gene rule | PMID
Na+/glutamate symport (periplasm) | L-Glutamate [periplasm] + Sodium [periplasm] => L-Glutamate [cytosol] + Sodium [cytosol] | several | - | - | -
hydrogen transport | H2 [periplasm] <=> H2 [cytosol] | several | - | - | -
manganese (Mn+2) transport in via proton symport (periplasm) | H+ [periplasm] + Mn2+ [periplasm] => H+ [cytosol] + Mn2+ [cytosol] | several | - | - | -
Bicarbonate transport via ABC system (periplasm) | ATP [cytosol] + H2O [cytosol] + Bicarbonate [periplasm] => ADP [cytosol] + H+ [cytosol] + Bicarbonate [cytosol] + Phosphate [cytosol] | several | - | - | -
Bicarbonate transport (Na/HCO3 cotransport periplasme) | Sodium [periplasm] + Bicarbonate [periplasm] => Bicarbonate [cytosol] + Sodium [cytosol] | several | - | - | -
L-histidine transport via ABC system (periplasm) | ATP [cytosol] + H2O [cytosol] + L-Histidine [periplasm] => ADP [cytosol] + H+ [cytosol] + Phosphate [cytosol] + L-Histidine [cytosol] | several | 3.6.3.21 | - | -
putrescine transport in via proton symport | H+ [periplasm] + Putrescine [periplasm] => H+ [cytosol] + Putrescine [cytosol] | several | - | - | -
L-proline transport via ABC system (periplasm) | ATP [cytosol] + H2O [cytosol] + L-Proline [periplasm] => ADP [cytosol] + H+ [cytosol] + Phosphate [cytosol] + L-Proline [cytosol] | several | - | - | -
acetate reversible transport via proton symport (periplasm) | H+ [periplasm] + Acetate [periplasm] <=> H+ [cytosol] + Acetate [cytosol] | several | - | - | -
L-alanine transport via ABC system (periplasm) | ATP [cytosol] + H2O [cytosol] + L-Alanine [periplasm] => ADP [cytosol] + H+ [cytosol] + Phosphate [cytosol] + L-Alanine [cytosol] | several | - | - | -
D-glucose transport in via proton symport (periplasm) | H+ [periplasm] + D-Glucose [periplasm] <=> D-Glucose [cytosol] + H+ [cytosol] | several | - | - | -
putrescine transport via ABC system (periplasm) | ATP [cytosol] + H2O [cytosol] + Putrescine [periplasm] => ADP [cytosol] + H+ [cytosol] + Phosphate [cytosol] + Putrescine [cytosol] | several | 3.6.3.31 | - | -
L-leucine transport via ABC system (periplasm) | ATP [cytosol] + H2O [cytosol] + L-Leucine [periplasm] => ADP [cytosol] + H+ [cytosol] + Phosphate [cytosol] + L-Leucine [cytosol] | several | - | - | -
CO2 transport via diffusion ( cytosol to periplasm ) | CO2 [cytosol] => CO2 [periplasm] | several | - | - | -
L-arginine transport via ABC system (periplasm) | ATP [cytosol] + H2O [cytosol] + L-Arginine [periplasm] => ADP [cytosol] + H+ [cytosol] + Phosphate [cytosol] + L-Arginine [cytosol] | several | 3.6.3.21 | - | -
co transport via diffusion (periplasm to cytosol) | Carbon monoxide [periplasm] <=> Carbon monoxide [cytosol] | several | - | - | -
L-lysine transport via ABC system (periplasm) | ATP [cytosol] + H2O [cytosol] + L-Lysine [periplasm] => ADP [cytosol] + H+ [cytosol] + Phosphate [cytosol] + L-Lysine [cytosol] | several | 3.6.3.21 | - | -
calcium transport via ABC system (periplasm) | ATP [cytosol] + H2O [cytosol] + Calcium [periplasm] => ADP [cytosol] + H+ [cytosol] + Phosphate [cytosol] + Calcium [cytosol] | several | 3.6.3, 3.6.3.8 | - | -
Nitrate transport via ABC system (periplasm) | ATP [cytosol] + H2O [cytosol] + Nitrate [periplasm] => ADP [cytosol] + H+ [cytosol] + Phosphate [cytosol] + Nitrate [cytosol] | several | 3.6.3.26 | - | -
spermidine transport via ABC system (periplasm) | ATP [cytosol] + H2O [cytosol] + Spermidine [periplasm] => ADP [cytosol] + H+ [cytosol] + Phosphate [cytosol] + Spermidine [cytosol] | several | 3.6.3.31 | - | -
H2O transport via diffusion (periplasm) | H2O [periplasm] <=> H2O [cytosol] | several | - | - | -
L-glutamine transport via ABC system (periplasm) | ATP [cytosol] + H2O [cytosol] + L-Glutamine [periplasm] => ADP [cytosol] + H+ [cytosol] + Phosphate [cytosol] + L-Glutamine [cytosol] | several | 3.6.3.21 | - | -
Cyanate transport via proton symport (periplasm) | H+ [periplasm] + Cyanate [periplasm] => H+ [cytosol] + Cyanate [cytosol] | several | - | - | -